Path2Models BMID000000142601: Inositol phosphate metabolism
Organism: Burkholderia pseudomallei BPC006
13 reactions and 17 genes.
The model assigns no subsystems; reactions are grouped by the KEGG pathway of their KEGG reaction, so a group may be only a fragment of its pathway. Arrows are two-way because the pipeline did not curate directions.

1. D-glyceraldehyde-3-phosphate aldose-ketose-isomerase, EC 5.3.1.1
   glycerone phosphate <-> D-glyceraldehyde 3-phosphate  (intracellular)
   Genes: BPC006_I1340
   KEGG R01015

2. 1D-myo-Inositol 3-phosphate phosphohydrolase, EC 3.1.3.25
   H2O + 1D-myo-inositol 3-phosphate(2-) <-> myo-inositol + phosphate  (intracellular)
   Genes: BPC006_I2649
   KEGG R01187

3. myo-Inositol:NAD+ 2-oxidoreductase, EC 1.1.1.18
   H(+) + NADH(2-) + 2,4,6/3,5-pentahydroxycyclohexanone <-> myo-inositol + NAD(+)  (intracellular)
   Genes: BPC006_I1728 or BPC006_I1729
   KEGG R01183

4. 1D-myo-Inositol 4-phosphate phosphohydrolase, EC 3.1.3.25
   H2O + 1D-myo-inositol 4-phosphate(2-) <-> myo-inositol + phosphate  (intracellular)
   Genes: BPC006_I2649
   KEGG R01186

5. 1D-myo-Inositol 1-phosphate phosphohydrolase, EC 3.1.3.25
   H2O + 1D-myo-inositol 1-phosphate(2-) <-> myo-inositol + phosphate  (intracellular)
   Genes: BPC006_I2649
   KEGG R01185

6. 3-Oxopropanoate:NAD+ oxidoreductase (decarboxylating, CoA-acetylating), EC 1.2.1.-, 1.2.1.18, 1.2.1.27
   CoA + 3-oxopropanoate + NAD(+) <-> NADH(2-) + CO(2) + acetyl-CoA(4-)  (intracellular)
   Genes: BPC006_I4104 or BPC006_II0875 or BPC006_II1044
   KEGG R00705

7. 3-Oxopropanoate:NADP+ oxidoreductase (decarboxylating, CoA-acetylating), EC 1.2.1.-, 1.2.1.18
   CO(2) + acetyl-CoA(4-) + NADPH <-> CoA + 3-oxopropanoate + NADP(+)  (intracellular)
   Genes: BPC006_I4104 or BPC006_II0875 or BPC006_II1044
   KEGG R00706

8. D-chiro-inositol:NAD+ oxidoreductase, EC 1.1.1.18, 1.1.1.n6
   H(+) + NADH(2-) + 2D-2,3,5/4,6-pentahydroxycyclohexanone <-> 1D-chiro-inositol + NAD(+)  (intracellular)
   Genes: BPC006_I1728 or BPC006_I1729
   KEGG R09951

9. 1-Phosphatidyl-D-myo-inositol inositolphosphohydrolase, EC 3.1.4.3, 4.6.1.13
   H2O + a 1-phosphatidyl-1D-myo-inositol <-> 1,2-diacyl-sn-glycerol + 1D-myo-inositol 1-phosphate(2-)  (intracellular)
   Genes: BPC006_I0357 or BPC006_I1863 or BPC006_I2843 or BPC006_II0094 or BPC006_II1074 or BPC006_II1763
   KEGG R03332

10. 2,4,6/3,5-Pentahydroxycyclohexanone hydro-lyase, EC 4.2.1.44
   H(+) + 3D-3,5/4-trihydroxycyclohexane-1,2-dione + H2O <-> 2,4,6/3,5-pentahydroxycyclohexanone  (intracellular)
   Genes: BPC006_I1721
   KEGG R02782

11. 3D-(3,5/4)-Trihydroxycyclohexane-1,2-dione acylhydrolase (decyclizing), EC 3.7.1.-, 3.7.1.n2
   H(+) + 3D-3,5/4-trihydroxycyclohexane-1,2-dione + H2O <-> H(+) + 5-deoxy-D-glucuronate  (intracellular)
   Genes: BPC006_I1722
   KEGG R08603

12. 5-Deoxy-glucuranate isomerase, EC 5.3.1.-, 5.3.1.n1
   5-dehydro-2-deoxy-D-gluconate <-> 5-deoxy-D-glucuronate  (intracellular)
   Genes: BPC006_I1720
   KEGG R08503

13. ATP:5-dehydro-2-deoxy-D-gluconate 6-phosphotransferase, EC 2.7.1.92
   H(+) + 6-phosphonato-5-dehydro-2-deoxy-D-gluconate(3-) + ADP <-> 5-dehydro-2-deoxy-D-gluconate + ATP  (intracellular)
   Genes: BPC006_I1723
   KEGG R05661

Genes: BPC006_I1340, BPC006_I4104, BPC006_II0875, BPC006_II1044, BPC006_I2649, BPC006_I1728, BPC006_I1729, BPC006_I0357, BPC006_I1863, BPC006_I2843, BPC006_II0094, BPC006_II1074, BPC006_II1763, BPC006_I1721, BPC006_I1722, BPC006_I1720, BPC006_I1723